One subsystem of Path2Models BMID000000141182, a genome-scale metabolic model of Sphaerochaeta pleomorpha (strain ATCC BAA-1885 / DSM 22778 / Grapes): 1 reaction and 8 genes.
The model assigns no subsystems; reactions are grouped by the KEGG pathway of their KEGG reaction, so a group may be only a fragment of its pathway. Arrows are two-way because the pipeline did not curate directions.

1. sedoheptulose-7-phosphate:D-glyceraldehyde-3-phosphate glycolaldehydetransferase, EC 2.2.1.-, 2.2.1.1
   sedoheptulose 7-phosphate(2-) + 1-deoxy-1-imino-D-erythrose 4-phosphate <-> 3-amino-3-deoxy-D-fructose 6-phosphate + D-ribose 5-phosphate  (intracellular)
   Genes: SpiGrapes_1459 or SpiGrapes_1460 or SpiGrapes_2016 or SpiGrapes_2017 or SpiGrapes_2033 or SpiGrapes_2432 or SpiGrapes_2526 or SpiGrapes_2527

Genes: SpiGrapes_1459, SpiGrapes_1460, SpiGrapes_2016, SpiGrapes_2017, SpiGrapes_2033, SpiGrapes_2432, SpiGrapes_2526, SpiGrapes_2527

Subsystem: Biosynthesis of ansamycins